One subsystem of Chlamydomonas reinhardtii strain CC-503_GCF_000002595.2.seed (wupeng1998/PEAR), a genome-scale metabolic model of Chlamydomonas reinhardtii: 18 reactions and 2 genes.
The model file names no subsystems; reactions are grouped by the subsystem or pathway that their identifiers have in BiGG, VMH, KEGG or MetaCyc, so a group may be only a fragment of its pathway.

1. (R)-3-Hydroxytetradecanoly-[acyl-carrier-protein]:UDP-N-acetyl-glucosamine 3-O-(3-hydroxytetradecanoyl)transferase, EC 2.3.1.129
   UDP-N-acetylglucosamine + H+ + HMA -> UDP-3-O-(beta-hydroxymyristoyl)-N-acetylglucosamine + ACP  (cytosol)
   Genes: XP_001699275.1 or XP_001693782.1

2. UDP-3-O-[(3R)-3-hydroxymyristoyl]-N-acetylglucosamine amidohydrolase, EC 3.5.1.108
   H2O + UDP-3-O-(beta-hydroxymyristoyl)-N-acetylglucosamine -> Acetate + UDP-3-O-(beta-hydroxymyristoyl)-D-glucosamine  (cytosol)

3. (3R)-3-hydroxymyristoyl-[acyl-carrier protein]:UDP-3-O-[(3R)-3-hydroxymyristoyl]-alpha-D-glucosamine N-acetyltransferase, EC 2.3.1.191
   UDP-3-O-(beta-hydroxymyristoyl)-D-glucosamine + HMA -> UDP-2,3-bis(3-hydroxytetradecanoyl)glucosamine + ACP  (cytosol)

4. UDP-2,3-bis(3-hydroxytetradecanoyl)glucosamine:2,3-bis-(3-hydroxytetradecanoyl)-alpha-D-glucosaminyl-1-phosphate 2,3-bis(3-hydroxytetradecanoyl)-glucosaminyltransferase, EC 2.4.1.182
   UDP-2,3-bis(3-hydroxytetradecanoyl)glucosamine + Lipid X -> UDP + Lipid A disaccharide  (cytosol)

5. ATP:2,3,2',3'-tetrakis(3-hydroxytetradecanoyl)-D-glucosaminyl-beta-D-1,6-glucosaminyl-alpha-phosphate 4-O'-phosphotransferase, EC 2.7.1.130
   Lipid A disaccharide + ATP -> Lipid IV(A) + ADP + H+  (cytosol)

6. CMP-3-deoxy-D-manno-oct-2-ulosonate:lipid IVA 3-deoxy-D-manno-oct-2-ulosonate transferase, EC 2.4.99.12
   CMP-KDO + Lipid IV(A) -> CMP + H+ + KDO-lipid IV(A)  (cytosol)

7. CMP-3-deoxy-D-manno-oct-2-ulosonate:(KDO)-lipid IVA 3-deoxy-D-manno-oct-2-ulosonate transferase, EC 2.4.99.13
   KDO-lipid IV(A) + CMP-KDO -> CMP + H+ + kdo2-lipid iva  (cytosol)

8. Endotoxin Synthesis (lauroyl transferase), EC 2.3.1.-, 2.3.1.241
   kdo2-lipid iva + Dodecanoyl-ACP -> Lauroyl-KDO2-lipid IV(A) + ACP  (cytosol)

9. Endotoxin Synthesis (myristoyl transferase), EC 2.3.1.-
   Lauroyl-KDO2-lipid IV(A) + Myristoyl-ACP -> kdo2-lipid a + ACP  (cytosol)

10. UDP-2,3-bis[(3R)-3-hydroxymyristoyl]-alpha-D-glucosamine 2,3-bis[(3R)-3-hydroxymyristoyl]-beta-D-glucosaminyl 1-phosphate phosphohydrolase, EC 3.6.1.54
   H2O + UDP-2,3-bis(3-hydroxytetradecanoyl)glucosamine -> 2 H+ + UMP + Lipid X  (cytosol)

11. phosphoenolpyruvate:D-arabinose-5-phosphate C-(1-carboxyvinyl)transferase (phosphate-hydrolysing, 2-carboxy-2-oxoethyl-forming), EC 2.5.1.55, 4.1.2.16
   H2O + Phosphoenolpyruvate + D-Arabinose5-phosphate -> 3-Deoxy-D-manno-octulosonate8-phosphate + Phosphate  (cytosol)

12. 3-Deoxy-D-manno-octulosonate-8-phosphate 8-phosphohydrolase, EC 3.1.3.45
   H2O + 3-Deoxy-D-manno-octulosonate8-phosphate -> KDO + Phosphate  (cytosol)

13. CTP:3-deoxy-D-manno-octulosonate cytidylyltransferase, EC 2.7.7.38
   CTP + KDO -> PPi + H+ + CMP-KDO  (cytosol)

14. D-glycero-beta-D-manno-heptose-7-phosphate aldose-ketose-isomerase, EC 5.3.1.28
   Sedoheptulose7-phosphate -> D-Glycero-D-manno-heptose7-phosphate  (cytosol)

15. ATP:D-glycero-beta-D-manno-heptose 7-phosphate 1-phosphotransferase, EC 2.7.1.167
   D-Glycero-D-manno-heptose7-phosphate + ATP -> D-Glycero-D-manno-heptose1-7-bisphosphate + ADP + H+  (cytosol)

16. D-glycero-beta-D-manno-heptose 1,7-bisphosphate 7-phosphohydrolase, EC 3.1.3.82
   H2O + D-Glycero-D-manno-heptose1-7-bisphosphate -> D-Glycero-D-manno-heptose1-phosphate + Phosphate  (cytosol)

17. ATP:D-glycero-beta-D-manno-heptose 1-phosphate adenylyltransferase, EC 2.7.7.70
   ATP + D-Glycero-D-manno-heptose1-phosphate -> ADP-D-glycero-D-manno-heptose + PPi  (cytosol)

18. ADP-D-glycero-D-manno-heptose 6-epimerase, EC 5.1.3.20
   ADP-D-glycero-D-manno-heptose -> ADP-L-glycero-D-manno-heptose  (cytosol)

Genes: XP_001699275.1, XP_001693782.1

Subsystem: Lipopolysaccharide biosynthesis